Reactions with no subsystem in an organism or community that the file does not name (part 85 of 106)
Subsystem of modelKMX_Inulinase (edkerk/pcSecYeastSpecies), a genome-scale metabolic model of an organism or community that the file does not name. It holds 17131 reactions and 738 genes.

15511. r_KLMA_60338_peptide_translation
   751 ATP + 1502 H2O + 751 GTP + 22 Val-tRNA(Val) + 29 Ile-tRNA(Ile) + 32 Leu-tRNA(Leu) + 7 Trp-tRNA(Trp) + 11 Met-tRNA(Met) + 6 Cys-tRNA(Cys) + 12 His-tRNA(His) + 19 Tyr-tRNA(Tyr) + 30 Ala-tRNA(Ala) + 13 Asn-tRNA(Asn) + 12 Gln-tRNA(Gln) + 28 Gly-tRNA(Gly) + 22 Lys-tRNA(Lys) + 21 Phe-tRNA(Phe) + 18 Pro-tRNA(Pro) + 26 Ser-tRNA(Ser) + 19 Thr-tRNA(Thr) + 12 Asp-tRNA(Asp) + 21 s_0428 + 15 s_0748 → 1502 H+ + 751 ADP + 1502 phosphate + 751 GDP + 22 tRNA(Val), cytoplasmic + 29 tRNA(Ile), cytoplasmic + 32 tRNA(Leu), cytoplasmic + 7 tRNA(Trp), cytoplasmic + 11 tRNA(Met), cytoplasmic + 6 tRNA(Cys), cytoplasmic + 12 tRNA(His), cytoplasmic + 19 tRNA(Tyr), cytoplasmic + 30 tRNA(Ala), cytoplasmic + 13 tRNA(Asn), cytoplasmic + 12 tRNA(Gln), cytoplasmic + 28 tRNA(Gly), cytoplasmic + 22 tRNA(Lys), cytoplasmic + 21 tRNA(Phe), cytoplasmic + 18 tRNA(Pro), cytoplasmic + 26 tRNA(Ser), cytoplasmic + 19 tRNA(Thr), cytoplasmic + 12 tRNA(Asp), cytoplasmic + KLMA 60338 peptide + 21 s_1583 + 15 s_1591  (cytoplasm)

15512. r_KLMA_60357_peptide_translation
   825 ATP + 1650 H2O + 825 GTP + 27 Val-tRNA(Val) + 29 Ile-tRNA(Ile) + 44 Leu-tRNA(Leu) + 4 Trp-tRNA(Trp) + 7 Met-tRNA(Met) + 5 Cys-tRNA(Cys) + 15 His-tRNA(His) + 8 Tyr-tRNA(Tyr) + 16 Ala-tRNA(Ala) + 20 Asn-tRNA(Asn) + 12 Gln-tRNA(Gln) + 24 Gly-tRNA(Gly) + 26 Lys-tRNA(Lys) + 20 Phe-tRNA(Phe) + 26 Pro-tRNA(Pro) + 40 Ser-tRNA(Ser) + 31 Thr-tRNA(Thr) + 21 Asp-tRNA(Asp) + 20 s_0428 + 17 s_0748 → 1650 H+ + 825 ADP + 1650 phosphate + 825 GDP + 27 tRNA(Val), cytoplasmic + 29 tRNA(Ile), cytoplasmic + 44 tRNA(Leu), cytoplasmic + 4 tRNA(Trp), cytoplasmic + 7 tRNA(Met), cytoplasmic + 5 tRNA(Cys), cytoplasmic + 15 tRNA(His), cytoplasmic + 8 tRNA(Tyr), cytoplasmic + 16 tRNA(Ala), cytoplasmic + 20 tRNA(Asn), cytoplasmic + 12 tRNA(Gln), cytoplasmic + 24 tRNA(Gly), cytoplasmic + 26 tRNA(Lys), cytoplasmic + 20 tRNA(Phe), cytoplasmic + 26 tRNA(Pro), cytoplasmic + 40 tRNA(Ser), cytoplasmic + 31 tRNA(Thr), cytoplasmic + 21 tRNA(Asp), cytoplasmic + KLMA 60357 peptide + 20 s_1583 + 17 s_1591  (cytoplasm)

15513. r_KLMA_60361_peptide_translation
   1181 ATP + 2362 H2O + 1181 GTP + 40 Val-tRNA(Val) + 39 Ile-tRNA(Ile) + 74 Leu-tRNA(Leu) + 20 Trp-tRNA(Trp) + 21 Met-tRNA(Met) + 8 Cys-tRNA(Cys) + 13 His-tRNA(His) + 30 Tyr-tRNA(Tyr) + 31 Ala-tRNA(Ala) + 28 Asn-tRNA(Asn) + 10 Gln-tRNA(Gln) + 30 Gly-tRNA(Gly) + 26 Lys-tRNA(Lys) + 47 Phe-tRNA(Phe) + 28 Pro-tRNA(Pro) + 44 Ser-tRNA(Ser) + 22 Thr-tRNA(Thr) + 23 Asp-tRNA(Asp) + 34 s_0428 + 22 s_0748 → 2362 H+ + 1181 ADP + 2362 phosphate + 1181 GDP + 40 tRNA(Val), cytoplasmic + 39 tRNA(Ile), cytoplasmic + 74 tRNA(Leu), cytoplasmic + 20 tRNA(Trp), cytoplasmic + 21 tRNA(Met), cytoplasmic + 8 tRNA(Cys), cytoplasmic + 13 tRNA(His), cytoplasmic + 30 tRNA(Tyr), cytoplasmic + 31 tRNA(Ala), cytoplasmic + 28 tRNA(Asn), cytoplasmic + 10 tRNA(Gln), cytoplasmic + 30 tRNA(Gly), cytoplasmic + 26 tRNA(Lys), cytoplasmic + 47 tRNA(Phe), cytoplasmic + 28 tRNA(Pro), cytoplasmic + 44 tRNA(Ser), cytoplasmic + 22 tRNA(Thr), cytoplasmic + 23 tRNA(Asp), cytoplasmic + KLMA 60361 peptide + 34 s_1583 + 22 s_1591  (cytoplasm)

15514. r_KLMA_60370_peptide_translation
   247 ATP + 494 H2O + 247 GTP + 7 Val-tRNA(Val) + 7 Ile-tRNA(Ile) + 12 Leu-tRNA(Leu) + Trp-tRNA(Trp) + 5 Met-tRNA(Met) + Cys-tRNA(Cys) + 4 His-tRNA(His) + 8 Tyr-tRNA(Tyr) + 14 Ala-tRNA(Ala) + 5 Asn-tRNA(Asn) + 6 Gln-tRNA(Gln) + 7 Gly-tRNA(Gly) + 9 Lys-tRNA(Lys) + 6 Phe-tRNA(Phe) + 6 Pro-tRNA(Pro) + 7 Ser-tRNA(Ser) + 7 Thr-tRNA(Thr) + 4 Asp-tRNA(Asp) + 3 s_0428 + 4 s_0748 → 494 H+ + 247 ADP + 494 phosphate + 247 GDP + 7 tRNA(Val), cytoplasmic + 7 tRNA(Ile), cytoplasmic + 12 tRNA(Leu), cytoplasmic + tRNA(Trp), cytoplasmic + 5 tRNA(Met), cytoplasmic + tRNA(Cys), cytoplasmic + 4 tRNA(His), cytoplasmic + 8 tRNA(Tyr), cytoplasmic + 14 tRNA(Ala), cytoplasmic + 5 tRNA(Asn), cytoplasmic + 6 tRNA(Gln), cytoplasmic + 7 tRNA(Gly), cytoplasmic + 9 tRNA(Lys), cytoplasmic + 6 tRNA(Phe), cytoplasmic + 6 tRNA(Pro), cytoplasmic + 7 tRNA(Ser), cytoplasmic + 7 tRNA(Thr), cytoplasmic + 4 tRNA(Asp), cytoplasmic + KLMA 60370 peptide + 3 s_1583 + 4 s_1591  (cytoplasm)

15515. r_KLMA_60378_peptide_translation
   1287 ATP + 2574 H2O + 1287 GTP + 35 Val-tRNA(Val) + 42 Ile-tRNA(Ile) + 57 Leu-tRNA(Leu) + 13 Trp-tRNA(Trp) + 15 Met-tRNA(Met) + 9 Cys-tRNA(Cys) + 11 His-tRNA(His) + 18 Tyr-tRNA(Tyr) + 42 Ala-tRNA(Ala) + 37 Asn-tRNA(Asn) + 17 Gln-tRNA(Gln) + 40 Gly-tRNA(Gly) + 39 Lys-tRNA(Lys) + 32 Phe-tRNA(Phe) + 36 Pro-tRNA(Pro) + 45 Ser-tRNA(Ser) + 34 Thr-tRNA(Thr) + 47 Asp-tRNA(Asp) + 25 s_0428 + 49 s_0748 → 2574 H+ + 1287 ADP + 2574 phosphate + 1287 GDP + 35 tRNA(Val), cytoplasmic + 42 tRNA(Ile), cytoplasmic + 57 tRNA(Leu), cytoplasmic + 13 tRNA(Trp), cytoplasmic + 15 tRNA(Met), cytoplasmic + 9 tRNA(Cys), cytoplasmic + 11 tRNA(His), cytoplasmic + 18 tRNA(Tyr), cytoplasmic + 42 tRNA(Ala), cytoplasmic + 37 tRNA(Asn), cytoplasmic + 17 tRNA(Gln), cytoplasmic + 40 tRNA(Gly), cytoplasmic + 39 tRNA(Lys), cytoplasmic + 32 tRNA(Phe), cytoplasmic + 36 tRNA(Pro), cytoplasmic + 45 tRNA(Ser), cytoplasmic + 34 tRNA(Thr), cytoplasmic + 47 tRNA(Asp), cytoplasmic + KLMA 60378 peptide + 25 s_1583 + 49 s_1591  (cytoplasm)

15516. r_KLMA_60382_peptide_translation
   367 ATP + 734 H2O + 367 GTP + 12 Val-tRNA(Val) + 15 Ile-tRNA(Ile) + 11 Leu-tRNA(Leu) + 2 Trp-tRNA(Trp) + 5 Met-tRNA(Met) + 5 Cys-tRNA(Cys) + 6 His-tRNA(His) + 4 Tyr-tRNA(Tyr) + 3 Ala-tRNA(Ala) + 3 Asn-tRNA(Asn) + 6 Gln-tRNA(Gln) + 12 Gly-tRNA(Gly) + 15 Lys-tRNA(Lys) + 10 Phe-tRNA(Phe) + 7 Pro-tRNA(Pro) + 13 Ser-tRNA(Ser) + 11 Thr-tRNA(Thr) + 15 Asp-tRNA(Asp) + 11 s_0428 + 17 s_0748 → 734 H+ + 367 ADP + 734 phosphate + 367 GDP + 12 tRNA(Val), cytoplasmic + 15 tRNA(Ile), cytoplasmic + 11 tRNA(Leu), cytoplasmic + 2 tRNA(Trp), cytoplasmic + 5 tRNA(Met), cytoplasmic + 5 tRNA(Cys), cytoplasmic + 6 tRNA(His), cytoplasmic + 4 tRNA(Tyr), cytoplasmic + 3 tRNA(Ala), cytoplasmic + 3 tRNA(Asn), cytoplasmic + 6 tRNA(Gln), cytoplasmic + 12 tRNA(Gly), cytoplasmic + 15 tRNA(Lys), cytoplasmic + 10 tRNA(Phe), cytoplasmic + 7 tRNA(Pro), cytoplasmic + 13 tRNA(Ser), cytoplasmic + 11 tRNA(Thr), cytoplasmic + 15 tRNA(Asp), cytoplasmic + KLMA 60382 peptide + 11 s_1583 + 17 s_1591  (cytoplasm)

15517. r_KLMA_60383_peptide_translation
   799 ATP + 1598 H2O + 799 GTP + 40 Val-tRNA(Val) + 22 Ile-tRNA(Ile) + 30 Leu-tRNA(Leu) + 2 Trp-tRNA(Trp) + 5 Met-tRNA(Met) + 4 Cys-tRNA(Cys) + 6 His-tRNA(His) + 7 Tyr-tRNA(Tyr) + 55 Ala-tRNA(Ala) + 18 Asn-tRNA(Asn) + 14 Gln-tRNA(Gln) + 42 Gly-tRNA(Gly) + 25 Lys-tRNA(Lys) + 13 Phe-tRNA(Phe) + 18 Pro-tRNA(Pro) + 27 Ser-tRNA(Ser) + 20 Thr-tRNA(Thr) + 19 Asp-tRNA(Asp) + 13 s_0428 + 19 s_0748 → 1598 H+ + 799 ADP + 1598 phosphate + 799 GDP + 40 tRNA(Val), cytoplasmic + 22 tRNA(Ile), cytoplasmic + 30 tRNA(Leu), cytoplasmic + 2 tRNA(Trp), cytoplasmic + 5 tRNA(Met), cytoplasmic + 4 tRNA(Cys), cytoplasmic + 6 tRNA(His), cytoplasmic + 7 tRNA(Tyr), cytoplasmic + 55 tRNA(Ala), cytoplasmic + 18 tRNA(Asn), cytoplasmic + 14 tRNA(Gln), cytoplasmic + 42 tRNA(Gly), cytoplasmic + 25 tRNA(Lys), cytoplasmic + 13 tRNA(Phe), cytoplasmic + 18 tRNA(Pro), cytoplasmic + 27 tRNA(Ser), cytoplasmic + 20 tRNA(Thr), cytoplasmic + 19 tRNA(Asp), cytoplasmic + KLMA 60383 peptide + 13 s_1583 + 19 s_1591  (cytoplasm)

15518. r_KLMA_60393_peptide_translation
   1987 ATP + 3974 H2O + 1987 GTP + 46 Val-tRNA(Val) + 65 Ile-tRNA(Ile) + 117 Leu-tRNA(Leu) + 19 Trp-tRNA(Trp) + 14 Met-tRNA(Met) + 12 Cys-tRNA(Cys) + 36 His-tRNA(His) + 38 Tyr-tRNA(Tyr) + 43 Ala-tRNA(Ala) + 50 Asn-tRNA(Asn) + 40 Gln-tRNA(Gln) + 43 Gly-tRNA(Gly) + 74 Lys-tRNA(Lys) + 42 Phe-tRNA(Phe) + 46 Pro-tRNA(Pro) + 78 Ser-tRNA(Ser) + 63 Thr-tRNA(Thr) + 58 Asp-tRNA(Asp) + 41 s_0428 + 68 s_0748 → 3974 H+ + 1987 ADP + 3974 phosphate + 1987 GDP + 46 tRNA(Val), cytoplasmic + 65 tRNA(Ile), cytoplasmic + 117 tRNA(Leu), cytoplasmic + 19 tRNA(Trp), cytoplasmic + 14 tRNA(Met), cytoplasmic + 12 tRNA(Cys), cytoplasmic + 36 tRNA(His), cytoplasmic + 38 tRNA(Tyr), cytoplasmic + 43 tRNA(Ala), cytoplasmic + 50 tRNA(Asn), cytoplasmic + 40 tRNA(Gln), cytoplasmic + 43 tRNA(Gly), cytoplasmic + 74 tRNA(Lys), cytoplasmic + 42 tRNA(Phe), cytoplasmic + 46 tRNA(Pro), cytoplasmic + 78 tRNA(Ser), cytoplasmic + 63 tRNA(Thr), cytoplasmic + 58 tRNA(Asp), cytoplasmic + KLMA 60393 peptide + 41 s_1583 + 68 s_1591  (cytoplasm)

15519. r_KLMA_60401_peptide_translation
   1025 ATP + 2050 H2O + 1025 GTP + 31 Val-tRNA(Val) + 23 Ile-tRNA(Ile) + 32 Leu-tRNA(Leu) + 8 Trp-tRNA(Trp) + 11 Met-tRNA(Met) + 5 Cys-tRNA(Cys) + 18 His-tRNA(His) + 18 Tyr-tRNA(Tyr) + 39 Ala-tRNA(Ala) + 34 Asn-tRNA(Asn) + 30 Gln-tRNA(Gln) + 31 Gly-tRNA(Gly) + 30 Lys-tRNA(Lys) + 27 Phe-tRNA(Phe) + 36 Pro-tRNA(Pro) + 32 Ser-tRNA(Ser) + 25 Thr-tRNA(Thr) + 31 Asp-tRNA(Asp) + 26 s_0428 + 25 s_0748 → 2050 H+ + 1025 ADP + 2050 phosphate + 1025 GDP + 31 tRNA(Val), cytoplasmic + 23 tRNA(Ile), cytoplasmic + 32 tRNA(Leu), cytoplasmic + 8 tRNA(Trp), cytoplasmic + 11 tRNA(Met), cytoplasmic + 5 tRNA(Cys), cytoplasmic + 18 tRNA(His), cytoplasmic + 18 tRNA(Tyr), cytoplasmic + 39 tRNA(Ala), cytoplasmic + 34 tRNA(Asn), cytoplasmic + 30 tRNA(Gln), cytoplasmic + 31 tRNA(Gly), cytoplasmic + 30 tRNA(Lys), cytoplasmic + 27 tRNA(Phe), cytoplasmic + 36 tRNA(Pro), cytoplasmic + 32 tRNA(Ser), cytoplasmic + 25 tRNA(Thr), cytoplasmic + 31 tRNA(Asp), cytoplasmic + KLMA 60401 peptide + 26 s_1583 + 25 s_1591  (cytoplasm)

15520. r_KLMA_60406_peptide_translation
   747 ATP + 1494 H2O + 747 GTP + 17 Val-tRNA(Val) + 30 Ile-tRNA(Ile) + 36 Leu-tRNA(Leu) + 3 Trp-tRNA(Trp) + 7 Met-tRNA(Met) + 9 Cys-tRNA(Cys) + 10 His-tRNA(His) + 14 Tyr-tRNA(Tyr) + 17 Ala-tRNA(Ala) + 17 Asn-tRNA(Asn) + 6 Gln-tRNA(Gln) + 26 Gly-tRNA(Gly) + 21 Lys-tRNA(Lys) + 20 Phe-tRNA(Phe) + 15 Pro-tRNA(Pro) + 30 Ser-tRNA(Ser) + 26 Thr-tRNA(Thr) + 24 Asp-tRNA(Asp) + 18 s_0428 + 27 s_0748 → 1494 H+ + 747 ADP + 1494 phosphate + 747 GDP + 17 tRNA(Val), cytoplasmic + 30 tRNA(Ile), cytoplasmic + 36 tRNA(Leu), cytoplasmic + 3 tRNA(Trp), cytoplasmic + 7 tRNA(Met), cytoplasmic + 9 tRNA(Cys), cytoplasmic + 10 tRNA(His), cytoplasmic + 14 tRNA(Tyr), cytoplasmic + 17 tRNA(Ala), cytoplasmic + 17 tRNA(Asn), cytoplasmic + 6 tRNA(Gln), cytoplasmic + 26 tRNA(Gly), cytoplasmic + 21 tRNA(Lys), cytoplasmic + 20 tRNA(Phe), cytoplasmic + 15 tRNA(Pro), cytoplasmic + 30 tRNA(Ser), cytoplasmic + 26 tRNA(Thr), cytoplasmic + 24 tRNA(Asp), cytoplasmic + KLMA 60406 peptide + 18 s_1583 + 27 s_1591  (cytoplasm)

15521. r_KLMA_60412_peptide_translation
   973 ATP + 1946 H2O + 973 GTP + 34 Val-tRNA(Val) + 33 Ile-tRNA(Ile) + 46 Leu-tRNA(Leu) + 5 Trp-tRNA(Trp) + 15 Met-tRNA(Met) + 4 Cys-tRNA(Cys) + 10 His-tRNA(His) + 17 Tyr-tRNA(Tyr) + 32 Ala-tRNA(Ala) + 18 Asn-tRNA(Asn) + 13 Gln-tRNA(Gln) + 41 Gly-tRNA(Gly) + 40 Lys-tRNA(Lys) + 16 Phe-tRNA(Phe) + 24 Pro-tRNA(Pro) + 22 Ser-tRNA(Ser) + 33 Thr-tRNA(Thr) + 29 Asp-tRNA(Asp) + 15 s_0428 + 39 s_0748 → 1946 H+ + 973 ADP + 1946 phosphate + 973 GDP + 34 tRNA(Val), cytoplasmic + 33 tRNA(Ile), cytoplasmic + 46 tRNA(Leu), cytoplasmic + 5 tRNA(Trp), cytoplasmic + 15 tRNA(Met), cytoplasmic + 4 tRNA(Cys), cytoplasmic + 10 tRNA(His), cytoplasmic + 17 tRNA(Tyr), cytoplasmic + 32 tRNA(Ala), cytoplasmic + 18 tRNA(Asn), cytoplasmic + 13 tRNA(Gln), cytoplasmic + 41 tRNA(Gly), cytoplasmic + 40 tRNA(Lys), cytoplasmic + 16 tRNA(Phe), cytoplasmic + 24 tRNA(Pro), cytoplasmic + 22 tRNA(Ser), cytoplasmic + 33 tRNA(Thr), cytoplasmic + 29 tRNA(Asp), cytoplasmic + KLMA 60412 peptide + 15 s_1583 + 39 s_1591  (cytoplasm)

15522. r_KLMA_60413_peptide_translation
   1091 ATP + 2182 H2O + 1091 GTP + 29 Val-tRNA(Val) + 30 Ile-tRNA(Ile) + 47 Leu-tRNA(Leu) + 12 Trp-tRNA(Trp) + 6 Met-tRNA(Met) + 4 Cys-tRNA(Cys) + 10 His-tRNA(His) + 33 Tyr-tRNA(Tyr) + 21 Ala-tRNA(Ala) + 25 Asn-tRNA(Asn) + 23 Gln-tRNA(Gln) + 38 Gly-tRNA(Gly) + 38 Lys-tRNA(Lys) + 35 Phe-tRNA(Phe) + 32 Pro-tRNA(Pro) + 33 Ser-tRNA(Ser) + 34 Thr-tRNA(Thr) + 39 Asp-tRNA(Asp) + 21 s_0428 + 35 s_0748 → 2182 H+ + 1091 ADP + 2182 phosphate + 1091 GDP + 29 tRNA(Val), cytoplasmic + 30 tRNA(Ile), cytoplasmic + 47 tRNA(Leu), cytoplasmic + 12 tRNA(Trp), cytoplasmic + 6 tRNA(Met), cytoplasmic + 4 tRNA(Cys), cytoplasmic + 10 tRNA(His), cytoplasmic + 33 tRNA(Tyr), cytoplasmic + 21 tRNA(Ala), cytoplasmic + 25 tRNA(Asn), cytoplasmic + 23 tRNA(Gln), cytoplasmic + 38 tRNA(Gly), cytoplasmic + 38 tRNA(Lys), cytoplasmic + 35 tRNA(Phe), cytoplasmic + 32 tRNA(Pro), cytoplasmic + 33 tRNA(Ser), cytoplasmic + 34 tRNA(Thr), cytoplasmic + 39 tRNA(Asp), cytoplasmic + KLMA 60413 peptide + 21 s_1583 + 35 s_1591  (cytoplasm)

15523. r_KLMA_60414_peptide_translation
   1053 ATP + 2106 H2O + 1053 GTP + 43 Val-tRNA(Val) + 45 Ile-tRNA(Ile) + 54 Leu-tRNA(Leu) + 4 Trp-tRNA(Trp) + 24 Met-tRNA(Met) + 13 Cys-tRNA(Cys) + 10 His-tRNA(His) + 23 Tyr-tRNA(Tyr) + 47 Ala-tRNA(Ala) + 19 Asn-tRNA(Asn) + 11 Gln-tRNA(Gln) + 34 Gly-tRNA(Gly) + 35 Lys-tRNA(Lys) + 28 Phe-tRNA(Phe) + 15 Pro-tRNA(Pro) + 42 Ser-tRNA(Ser) + 25 Thr-tRNA(Thr) + 17 Asp-tRNA(Asp) + 14 s_0428 + 23 s_0748 → 2106 H+ + 1053 ADP + 2106 phosphate + 1053 GDP + 43 tRNA(Val), cytoplasmic + 45 tRNA(Ile), cytoplasmic + 54 tRNA(Leu), cytoplasmic + 4 tRNA(Trp), cytoplasmic + 24 tRNA(Met), cytoplasmic + 13 tRNA(Cys), cytoplasmic + 10 tRNA(His), cytoplasmic + 23 tRNA(Tyr), cytoplasmic + 47 tRNA(Ala), cytoplasmic + 19 tRNA(Asn), cytoplasmic + 11 tRNA(Gln), cytoplasmic + 34 tRNA(Gly), cytoplasmic + 35 tRNA(Lys), cytoplasmic + 28 tRNA(Phe), cytoplasmic + 15 tRNA(Pro), cytoplasmic + 42 tRNA(Ser), cytoplasmic + 25 tRNA(Thr), cytoplasmic + 17 tRNA(Asp), cytoplasmic + KLMA 60414 peptide + 14 s_1583 + 23 s_1591  (cytoplasm)

15524. r_KLMA_60415_peptide_translation
   1091 ATP + 2182 H2O + 1091 GTP + 33 Val-tRNA(Val) + 27 Ile-tRNA(Ile) + 46 Leu-tRNA(Leu) + 11 Trp-tRNA(Trp) + 5 Met-tRNA(Met) + 5 Cys-tRNA(Cys) + 11 His-tRNA(His) + 33 Tyr-tRNA(Tyr) + 24 Ala-tRNA(Ala) + 25 Asn-tRNA(Asn) + 22 Gln-tRNA(Gln) + 35 Gly-tRNA(Gly) + 40 Lys-tRNA(Lys) + 35 Phe-tRNA(Phe) + 31 Pro-tRNA(Pro) + 33 Ser-tRNA(Ser) + 33 Thr-tRNA(Thr) + 38 Asp-tRNA(Asp) + 20 s_0428 + 38 s_0748 → 2182 H+ + 1091 ADP + 2182 phosphate + 1091 GDP + 33 tRNA(Val), cytoplasmic + 27 tRNA(Ile), cytoplasmic + 46 tRNA(Leu), cytoplasmic + 11 tRNA(Trp), cytoplasmic + 5 tRNA(Met), cytoplasmic + 5 tRNA(Cys), cytoplasmic + 11 tRNA(His), cytoplasmic + 33 tRNA(Tyr), cytoplasmic + 24 tRNA(Ala), cytoplasmic + 25 tRNA(Asn), cytoplasmic + 22 tRNA(Gln), cytoplasmic + 35 tRNA(Gly), cytoplasmic + 40 tRNA(Lys), cytoplasmic + 35 tRNA(Phe), cytoplasmic + 31 tRNA(Pro), cytoplasmic + 33 tRNA(Ser), cytoplasmic + 33 tRNA(Thr), cytoplasmic + 38 tRNA(Asp), cytoplasmic + KLMA 60415 peptide + 20 s_1583 + 38 s_1591  (cytoplasm)

15525. r_KLMA_60417_peptide_translation
   1073 ATP + 2146 H2O + 1073 GTP + 44 Val-tRNA(Val) + 35 Ile-tRNA(Ile) + 41 Leu-tRNA(Leu) + 10 Trp-tRNA(Trp) + 23 Met-tRNA(Met) + 11 Cys-tRNA(Cys) + 10 His-tRNA(His) + 23 Tyr-tRNA(Tyr) + 38 Ala-tRNA(Ala) + 19 Asn-tRNA(Asn) + 19 Gln-tRNA(Gln) + 19 Gly-tRNA(Gly) + 44 Lys-tRNA(Lys) + 29 Phe-tRNA(Phe) + 29 Pro-tRNA(Pro) + 33 Ser-tRNA(Ser) + 27 Thr-tRNA(Thr) + 33 Asp-tRNA(Asp) + 18 s_0428 + 31 s_0748 → 2146 H+ + 1073 ADP + 2146 phosphate + 1073 GDP + 44 tRNA(Val), cytoplasmic + 35 tRNA(Ile), cytoplasmic + 41 tRNA(Leu), cytoplasmic + 10 tRNA(Trp), cytoplasmic + 23 tRNA(Met), cytoplasmic + 11 tRNA(Cys), cytoplasmic + 10 tRNA(His), cytoplasmic + 23 tRNA(Tyr), cytoplasmic + 38 tRNA(Ala), cytoplasmic + 19 tRNA(Asn), cytoplasmic + 19 tRNA(Gln), cytoplasmic + 19 tRNA(Gly), cytoplasmic + 44 tRNA(Lys), cytoplasmic + 29 tRNA(Phe), cytoplasmic + 29 tRNA(Pro), cytoplasmic + 33 tRNA(Ser), cytoplasmic + 27 tRNA(Thr), cytoplasmic + 33 tRNA(Asp), cytoplasmic + KLMA 60417 peptide + 18 s_1583 + 31 s_1591  (cytoplasm)

15526. r_KLMA_60419_peptide_translation
   1057 ATP + 2114 H2O + 1057 GTP + 38 Val-tRNA(Val) + 50 Ile-tRNA(Ile) + 80 Leu-tRNA(Leu) + 5 Trp-tRNA(Trp) + 15 Met-tRNA(Met) + 4 Cys-tRNA(Cys) + 7 His-tRNA(His) + 17 Tyr-tRNA(Tyr) + 34 Ala-tRNA(Ala) + 23 Asn-tRNA(Asn) + 9 Gln-tRNA(Gln) + 25 Gly-tRNA(Gly) + 26 Lys-tRNA(Lys) + 40 Phe-tRNA(Phe) + 27 Pro-tRNA(Pro) + 49 Ser-tRNA(Ser) + 29 Thr-tRNA(Thr) + 18 Asp-tRNA(Asp) + 13 s_0428 + 19 s_0748 → 2114 H+ + 1057 ADP + 2114 phosphate + 1057 GDP + 38 tRNA(Val), cytoplasmic + 50 tRNA(Ile), cytoplasmic + 80 tRNA(Leu), cytoplasmic + 5 tRNA(Trp), cytoplasmic + 15 tRNA(Met), cytoplasmic + 4 tRNA(Cys), cytoplasmic + 7 tRNA(His), cytoplasmic + 17 tRNA(Tyr), cytoplasmic + 34 tRNA(Ala), cytoplasmic + 23 tRNA(Asn), cytoplasmic + 9 tRNA(Gln), cytoplasmic + 25 tRNA(Gly), cytoplasmic + 26 tRNA(Lys), cytoplasmic + 40 tRNA(Phe), cytoplasmic + 27 tRNA(Pro), cytoplasmic + 49 tRNA(Ser), cytoplasmic + 29 tRNA(Thr), cytoplasmic + 18 tRNA(Asp), cytoplasmic + KLMA 60419 peptide + 13 s_1583 + 19 s_1591  (cytoplasm)

15527. r_KLMA_60420_peptide_translation
   989 ATP + 1978 H2O + 989 GTP + 41 Val-tRNA(Val) + 38 Ile-tRNA(Ile) + 41 Leu-tRNA(Leu) + Trp-tRNA(Trp) + 11 Met-tRNA(Met) + 4 Cys-tRNA(Cys) + 12 His-tRNA(His) + 14 Tyr-tRNA(Tyr) + 46 Ala-tRNA(Ala) + 15 Asn-tRNA(Asn) + 13 Gln-tRNA(Gln) + 54 Gly-tRNA(Gly) + 43 Lys-tRNA(Lys) + 15 Phe-tRNA(Phe) + 16 Pro-tRNA(Pro) + 28 Ser-tRNA(Ser) + 25 Thr-tRNA(Thr) + 22 Asp-tRNA(Asp) + 16 s_0428 + 39 s_0748 → 1978 H+ + 989 ADP + 1978 phosphate + 989 GDP + 41 tRNA(Val), cytoplasmic + 38 tRNA(Ile), cytoplasmic + 41 tRNA(Leu), cytoplasmic + tRNA(Trp), cytoplasmic + 11 tRNA(Met), cytoplasmic + 4 tRNA(Cys), cytoplasmic + 12 tRNA(His), cytoplasmic + 14 tRNA(Tyr), cytoplasmic + 46 tRNA(Ala), cytoplasmic + 15 tRNA(Asn), cytoplasmic + 13 tRNA(Gln), cytoplasmic + 54 tRNA(Gly), cytoplasmic + 43 tRNA(Lys), cytoplasmic + 15 tRNA(Phe), cytoplasmic + 16 tRNA(Pro), cytoplasmic + 28 tRNA(Ser), cytoplasmic + 25 tRNA(Thr), cytoplasmic + 22 tRNA(Asp), cytoplasmic + KLMA 60420 peptide + 16 s_1583 + 39 s_1591  (cytoplasm)

15528. r_KLMA_60423_peptide_translation
   1063 ATP + 2126 H2O + 1063 GTP + 34 Val-tRNA(Val) + 38 Ile-tRNA(Ile) + 44 Leu-tRNA(Leu) + 7 Trp-tRNA(Trp) + 16 Met-tRNA(Met) + 8 Cys-tRNA(Cys) + 10 His-tRNA(His) + 24 Tyr-tRNA(Tyr) + 27 Ala-tRNA(Ala) + 24 Asn-tRNA(Asn) + 13 Gln-tRNA(Gln) + 31 Gly-tRNA(Gly) + 38 Lys-tRNA(Lys) + 26 Phe-tRNA(Phe) + 29 Pro-tRNA(Pro) + 29 Ser-tRNA(Ser) + 37 Thr-tRNA(Thr) + 41 Asp-tRNA(Asp) + 22 s_0428 + 33 s_0748 → 2126 H+ + 1063 ADP + 2126 phosphate + 1063 GDP + 34 tRNA(Val), cytoplasmic + 38 tRNA(Ile), cytoplasmic + 44 tRNA(Leu), cytoplasmic + 7 tRNA(Trp), cytoplasmic + 16 tRNA(Met), cytoplasmic + 8 tRNA(Cys), cytoplasmic + 10 tRNA(His), cytoplasmic + 24 tRNA(Tyr), cytoplasmic + 27 tRNA(Ala), cytoplasmic + 24 tRNA(Asn), cytoplasmic + 13 tRNA(Gln), cytoplasmic + 31 tRNA(Gly), cytoplasmic + 38 tRNA(Lys), cytoplasmic + 26 tRNA(Phe), cytoplasmic + 29 tRNA(Pro), cytoplasmic + 29 tRNA(Ser), cytoplasmic + 37 tRNA(Thr), cytoplasmic + 41 tRNA(Asp), cytoplasmic + KLMA 60423 peptide + 22 s_1583 + 33 s_1591  (cytoplasm)

15529. r_KLMA_60425_peptide_translation
   721 ATP + 1442 H2O + 721 GTP + 24 Val-tRNA(Val) + 17 Ile-tRNA(Ile) + 30 Leu-tRNA(Leu) + 3 Trp-tRNA(Trp) + 3 Met-tRNA(Met) + Cys-tRNA(Cys) + 11 His-tRNA(His) + 13 Tyr-tRNA(Tyr) + 26 Ala-tRNA(Ala) + 20 Asn-tRNA(Asn) + 10 Gln-tRNA(Gln) + 23 Gly-tRNA(Gly) + 31 Lys-tRNA(Lys) + 22 Phe-tRNA(Phe) + 19 Pro-tRNA(Pro) + 25 Ser-tRNA(Ser) + 28 Thr-tRNA(Thr) + 20 Asp-tRNA(Asp) + 10 s_0428 + 24 s_0748 → 1442 H+ + 721 ADP + 1442 phosphate + 721 GDP + 24 tRNA(Val), cytoplasmic + 17 tRNA(Ile), cytoplasmic + 30 tRNA(Leu), cytoplasmic + 3 tRNA(Trp), cytoplasmic + 3 tRNA(Met), cytoplasmic + tRNA(Cys), cytoplasmic + 11 tRNA(His), cytoplasmic + 13 tRNA(Tyr), cytoplasmic + 26 tRNA(Ala), cytoplasmic + 20 tRNA(Asn), cytoplasmic + 10 tRNA(Gln), cytoplasmic + 23 tRNA(Gly), cytoplasmic + 31 tRNA(Lys), cytoplasmic + 22 tRNA(Phe), cytoplasmic + 19 tRNA(Pro), cytoplasmic + 25 tRNA(Ser), cytoplasmic + 28 tRNA(Thr), cytoplasmic + 20 tRNA(Asp), cytoplasmic + KLMA 60425 peptide + 10 s_1583 + 24 s_1591  (cytoplasm)

15530. r_KLMA_60426_peptide_translation
   781 ATP + 1562 H2O + 781 GTP + 24 Val-tRNA(Val) + 28 Ile-tRNA(Ile) + 38 Leu-tRNA(Leu) + 5 Trp-tRNA(Trp) + 14 Met-tRNA(Met) + 8 Cys-tRNA(Cys) + 12 His-tRNA(His) + 14 Tyr-tRNA(Tyr) + 20 Ala-tRNA(Ala) + 18 Asn-tRNA(Asn) + 12 Gln-tRNA(Gln) + 24 Gly-tRNA(Gly) + 25 Lys-tRNA(Lys) + 22 Phe-tRNA(Phe) + 14 Pro-tRNA(Pro) + 27 Ser-tRNA(Ser) + 17 Thr-tRNA(Thr) + 18 Asp-tRNA(Asp) + 18 s_0428 + 32 s_0748 → 1562 H+ + 781 ADP + 1562 phosphate + 781 GDP + 24 tRNA(Val), cytoplasmic + 28 tRNA(Ile), cytoplasmic + 38 tRNA(Leu), cytoplasmic + 5 tRNA(Trp), cytoplasmic + 14 tRNA(Met), cytoplasmic + 8 tRNA(Cys), cytoplasmic + 12 tRNA(His), cytoplasmic + 14 tRNA(Tyr), cytoplasmic + 20 tRNA(Ala), cytoplasmic + 18 tRNA(Asn), cytoplasmic + 12 tRNA(Gln), cytoplasmic + 24 tRNA(Gly), cytoplasmic + 25 tRNA(Lys), cytoplasmic + 22 tRNA(Phe), cytoplasmic + 14 tRNA(Pro), cytoplasmic + 27 tRNA(Ser), cytoplasmic + 17 tRNA(Thr), cytoplasmic + 18 tRNA(Asp), cytoplasmic + KLMA 60426 peptide + 18 s_1583 + 32 s_1591  (cytoplasm)

15531. r_KLMA_60427_peptide_translation
   801 ATP + 1602 H2O + 801 GTP + 28 Val-tRNA(Val) + 26 Ile-tRNA(Ile) + 33 Leu-tRNA(Leu) + 2 Trp-tRNA(Trp) + 5 Met-tRNA(Met) + 5 Cys-tRNA(Cys) + 9 His-tRNA(His) + 12 Tyr-tRNA(Tyr) + 40 Ala-tRNA(Ala) + 17 Asn-tRNA(Asn) + 17 Gln-tRNA(Gln) + 32 Gly-tRNA(Gly) + 34 Lys-tRNA(Lys) + 19 Phe-tRNA(Phe) + 15 Pro-tRNA(Pro) + 32 Ser-tRNA(Ser) + 17 Thr-tRNA(Thr) + 21 Asp-tRNA(Asp) + 10 s_0428 + 26 s_0748 → 1602 H+ + 801 ADP + 1602 phosphate + 801 GDP + 28 tRNA(Val), cytoplasmic + 26 tRNA(Ile), cytoplasmic + 33 tRNA(Leu), cytoplasmic + 2 tRNA(Trp), cytoplasmic + 5 tRNA(Met), cytoplasmic + 5 tRNA(Cys), cytoplasmic + 9 tRNA(His), cytoplasmic + 12 tRNA(Tyr), cytoplasmic + 40 tRNA(Ala), cytoplasmic + 17 tRNA(Asn), cytoplasmic + 17 tRNA(Gln), cytoplasmic + 32 tRNA(Gly), cytoplasmic + 34 tRNA(Lys), cytoplasmic + 19 tRNA(Phe), cytoplasmic + 15 tRNA(Pro), cytoplasmic + 32 tRNA(Ser), cytoplasmic + 17 tRNA(Thr), cytoplasmic + 21 tRNA(Asp), cytoplasmic + KLMA 60427 peptide + 10 s_1583 + 26 s_1591  (cytoplasm)

15532. r_KLMA_60434_peptide_translation
   575 ATP + 1150 H2O + 575 GTP + 28 Val-tRNA(Val) + 18 Ile-tRNA(Ile) + 24 Leu-tRNA(Leu) + 11 Met-tRNA(Met) + 6 Cys-tRNA(Cys) + 3 His-tRNA(His) + 7 Tyr-tRNA(Tyr) + 33 Ala-tRNA(Ala) + 8 Asn-tRNA(Asn) + 5 Gln-tRNA(Gln) + 27 Gly-tRNA(Gly) + 23 Lys-tRNA(Lys) + 5 Phe-tRNA(Phe) + 13 Pro-tRNA(Pro) + 22 Ser-tRNA(Ser) + 17 Thr-tRNA(Thr) + 2 Asp-tRNA(Asp) + 7 s_0428 + 28 s_0748 → 1150 H+ + 575 ADP + 1150 phosphate + 575 GDP + 28 tRNA(Val), cytoplasmic + 18 tRNA(Ile), cytoplasmic + 24 tRNA(Leu), cytoplasmic + 11 tRNA(Met), cytoplasmic + 6 tRNA(Cys), cytoplasmic + 3 tRNA(His), cytoplasmic + 7 tRNA(Tyr), cytoplasmic + 33 tRNA(Ala), cytoplasmic + 8 tRNA(Asn), cytoplasmic + 5 tRNA(Gln), cytoplasmic + 27 tRNA(Gly), cytoplasmic + 23 tRNA(Lys), cytoplasmic + 5 tRNA(Phe), cytoplasmic + 13 tRNA(Pro), cytoplasmic + 22 tRNA(Ser), cytoplasmic + 17 tRNA(Thr), cytoplasmic + 2 tRNA(Asp), cytoplasmic + KLMA 60434 peptide + 7 s_1583 + 28 s_1591  (cytoplasm)

15533. r_KLMA_60439_peptide_translation
   1723 ATP + 3446 H2O + 1723 GTP + 41 Val-tRNA(Val) + 53 Ile-tRNA(Ile) + 84 Leu-tRNA(Leu) + 8 Trp-tRNA(Trp) + 12 Met-tRNA(Met) + 11 Cys-tRNA(Cys) + 26 His-tRNA(His) + 28 Tyr-tRNA(Tyr) + 53 Ala-tRNA(Ala) + 48 Asn-tRNA(Asn) + 35 Gln-tRNA(Gln) + 41 Gly-tRNA(Gly) + 58 Lys-tRNA(Lys) + 43 Phe-tRNA(Phe) + 36 Pro-tRNA(Pro) + 93 Ser-tRNA(Ser) + 50 Thr-tRNA(Thr) + 51 Asp-tRNA(Asp) + 38 s_0428 + 52 s_0748 → 3446 H+ + 1723 ADP + 3446 phosphate + 1723 GDP + 41 tRNA(Val), cytoplasmic + 53 tRNA(Ile), cytoplasmic + 84 tRNA(Leu), cytoplasmic + 8 tRNA(Trp), cytoplasmic + 12 tRNA(Met), cytoplasmic + 11 tRNA(Cys), cytoplasmic + 26 tRNA(His), cytoplasmic + 28 tRNA(Tyr), cytoplasmic + 53 tRNA(Ala), cytoplasmic + 48 tRNA(Asn), cytoplasmic + 35 tRNA(Gln), cytoplasmic + 41 tRNA(Gly), cytoplasmic + 58 tRNA(Lys), cytoplasmic + 43 tRNA(Phe), cytoplasmic + 36 tRNA(Pro), cytoplasmic + 93 tRNA(Ser), cytoplasmic + 50 tRNA(Thr), cytoplasmic + 51 tRNA(Asp), cytoplasmic + KLMA 60439 peptide + 38 s_1583 + 52 s_1591  (cytoplasm)

15534. r_KLMA_60442_peptide_translation
   1051 ATP + 2102 H2O + 1051 GTP + 39 Val-tRNA(Val) + 48 Ile-tRNA(Ile) + 43 Leu-tRNA(Leu) + 2 Trp-tRNA(Trp) + 10 Met-tRNA(Met) + 8 Cys-tRNA(Cys) + 10 His-tRNA(His) + 9 Tyr-tRNA(Tyr) + 37 Ala-tRNA(Ala) + 21 Asn-tRNA(Asn) + 20 Gln-tRNA(Gln) + 41 Gly-tRNA(Gly) + 40 Lys-tRNA(Lys) + 16 Phe-tRNA(Phe) + 30 Pro-tRNA(Pro) + 29 Ser-tRNA(Ser) + 24 Thr-tRNA(Thr) + 34 Asp-tRNA(Asp) + 25 s_0428 + 39 s_0748 → 2102 H+ + 1051 ADP + 2102 phosphate + 1051 GDP + 39 tRNA(Val), cytoplasmic + 48 tRNA(Ile), cytoplasmic + 43 tRNA(Leu), cytoplasmic + 2 tRNA(Trp), cytoplasmic + 10 tRNA(Met), cytoplasmic + 8 tRNA(Cys), cytoplasmic + 10 tRNA(His), cytoplasmic + 9 tRNA(Tyr), cytoplasmic + 37 tRNA(Ala), cytoplasmic + 21 tRNA(Asn), cytoplasmic + 20 tRNA(Gln), cytoplasmic + 41 tRNA(Gly), cytoplasmic + 40 tRNA(Lys), cytoplasmic + 16 tRNA(Phe), cytoplasmic + 30 tRNA(Pro), cytoplasmic + 29 tRNA(Ser), cytoplasmic + 24 tRNA(Thr), cytoplasmic + 34 tRNA(Asp), cytoplasmic + KLMA 60442 peptide + 25 s_1583 + 39 s_1591  (cytoplasm)

15535. r_KLMA_60445_peptide_translation
   931 ATP + 1862 H2O + 931 GTP + 36 Val-tRNA(Val) + 24 Ile-tRNA(Ile) + 38 Leu-tRNA(Leu) + 3 Trp-tRNA(Trp) + 7 Met-tRNA(Met) + 7 Cys-tRNA(Cys) + 8 His-tRNA(His) + 26 Tyr-tRNA(Tyr) + 38 Ala-tRNA(Ala) + 23 Asn-tRNA(Asn) + 11 Gln-tRNA(Gln) + 33 Gly-tRNA(Gly) + 35 Lys-tRNA(Lys) + 18 Phe-tRNA(Phe) + 21 Pro-tRNA(Pro) + 35 Ser-tRNA(Ser) + 29 Thr-tRNA(Thr) + 32 Asp-tRNA(Asp) + 16 s_0428 + 25 s_0748 → 1862 H+ + 931 ADP + 1862 phosphate + 931 GDP + 36 tRNA(Val), cytoplasmic + 24 tRNA(Ile), cytoplasmic + 38 tRNA(Leu), cytoplasmic + 3 tRNA(Trp), cytoplasmic + 7 tRNA(Met), cytoplasmic + 7 tRNA(Cys), cytoplasmic + 8 tRNA(His), cytoplasmic + 26 tRNA(Tyr), cytoplasmic + 38 tRNA(Ala), cytoplasmic + 23 tRNA(Asn), cytoplasmic + 11 tRNA(Gln), cytoplasmic + 33 tRNA(Gly), cytoplasmic + 35 tRNA(Lys), cytoplasmic + 18 tRNA(Phe), cytoplasmic + 21 tRNA(Pro), cytoplasmic + 35 tRNA(Ser), cytoplasmic + 29 tRNA(Thr), cytoplasmic + 32 tRNA(Asp), cytoplasmic + KLMA 60445 peptide + 16 s_1583 + 25 s_1591  (cytoplasm)

15536. r_KLMA_60451_peptide_translation
   527 ATP + 1054 H2O + 527 GTP + 18 Val-tRNA(Val) + 16 Ile-tRNA(Ile) + 24 Leu-tRNA(Leu) + 3 Trp-tRNA(Trp) + 8 Met-tRNA(Met) + 2 Cys-tRNA(Cys) + 6 His-tRNA(His) + 4 Tyr-tRNA(Tyr) + 17 Ala-tRNA(Ala) + 13 Asn-tRNA(Asn) + 9 Gln-tRNA(Gln) + 12 Gly-tRNA(Gly) + 24 Lys-tRNA(Lys) + 10 Phe-tRNA(Phe) + 14 Pro-tRNA(Pro) + 19 Ser-tRNA(Ser) + 18 Thr-tRNA(Thr) + 14 Asp-tRNA(Asp) + 10 s_0428 + 22 s_0748 → 1054 H+ + 527 ADP + 1054 phosphate + 527 GDP + 18 tRNA(Val), cytoplasmic + 16 tRNA(Ile), cytoplasmic + 24 tRNA(Leu), cytoplasmic + 3 tRNA(Trp), cytoplasmic + 8 tRNA(Met), cytoplasmic + 2 tRNA(Cys), cytoplasmic + 6 tRNA(His), cytoplasmic + 4 tRNA(Tyr), cytoplasmic + 17 tRNA(Ala), cytoplasmic + 13 tRNA(Asn), cytoplasmic + 9 tRNA(Gln), cytoplasmic + 12 tRNA(Gly), cytoplasmic + 24 tRNA(Lys), cytoplasmic + 10 tRNA(Phe), cytoplasmic + 14 tRNA(Pro), cytoplasmic + 19 tRNA(Ser), cytoplasmic + 18 tRNA(Thr), cytoplasmic + 14 tRNA(Asp), cytoplasmic + KLMA 60451 peptide + 10 s_1583 + 22 s_1591  (cytoplasm)

15537. r_KLMA_60452_peptide_translation
   705 ATP + 1410 H2O + 705 GTP + 23 Val-tRNA(Val) + 23 Ile-tRNA(Ile) + 35 Leu-tRNA(Leu) + 2 Trp-tRNA(Trp) + 9 Met-tRNA(Met) + 5 Cys-tRNA(Cys) + 7 His-tRNA(His) + 12 Tyr-tRNA(Tyr) + 25 Ala-tRNA(Ala) + 20 Asn-tRNA(Asn) + 10 Gln-tRNA(Gln) + 32 Gly-tRNA(Gly) + 19 Lys-tRNA(Lys) + 14 Phe-tRNA(Phe) + 10 Pro-tRNA(Pro) + 30 Ser-tRNA(Ser) + 17 Thr-tRNA(Thr) + 19 Asp-tRNA(Asp) + 17 s_0428 + 23 s_0748 → 1410 H+ + 705 ADP + 1410 phosphate + 705 GDP + 23 tRNA(Val), cytoplasmic + 23 tRNA(Ile), cytoplasmic + 35 tRNA(Leu), cytoplasmic + 2 tRNA(Trp), cytoplasmic + 9 tRNA(Met), cytoplasmic + 5 tRNA(Cys), cytoplasmic + 7 tRNA(His), cytoplasmic + 12 tRNA(Tyr), cytoplasmic + 25 tRNA(Ala), cytoplasmic + 20 tRNA(Asn), cytoplasmic + 10 tRNA(Gln), cytoplasmic + 32 tRNA(Gly), cytoplasmic + 19 tRNA(Lys), cytoplasmic + 14 tRNA(Phe), cytoplasmic + 10 tRNA(Pro), cytoplasmic + 30 tRNA(Ser), cytoplasmic + 17 tRNA(Thr), cytoplasmic + 19 tRNA(Asp), cytoplasmic + KLMA 60452 peptide + 17 s_1583 + 23 s_1591  (cytoplasm)

15538. r_KLMA_60455_peptide_translation
   1283 ATP + 2566 H2O + 1283 GTP + 36 Val-tRNA(Val) + 30 Ile-tRNA(Ile) + 62 Leu-tRNA(Leu) + 18 Trp-tRNA(Trp) + 21 Met-tRNA(Met) + 5 Cys-tRNA(Cys) + 17 His-tRNA(His) + 28 Tyr-tRNA(Tyr) + 28 Ala-tRNA(Ala) + 35 Asn-tRNA(Asn) + 19 Gln-tRNA(Gln) + 47 Gly-tRNA(Gly) + 43 Lys-tRNA(Lys) + 28 Phe-tRNA(Phe) + 26 Pro-tRNA(Pro) + 48 Ser-tRNA(Ser) + 36 Thr-tRNA(Thr) + 49 Asp-tRNA(Asp) + 23 s_0428 + 42 s_0748 → 2566 H+ + 1283 ADP + 2566 phosphate + 1283 GDP + 36 tRNA(Val), cytoplasmic + 30 tRNA(Ile), cytoplasmic + 62 tRNA(Leu), cytoplasmic + 18 tRNA(Trp), cytoplasmic + 21 tRNA(Met), cytoplasmic + 5 tRNA(Cys), cytoplasmic + 17 tRNA(His), cytoplasmic + 28 tRNA(Tyr), cytoplasmic + 28 tRNA(Ala), cytoplasmic + 35 tRNA(Asn), cytoplasmic + 19 tRNA(Gln), cytoplasmic + 47 tRNA(Gly), cytoplasmic + 43 tRNA(Lys), cytoplasmic + 28 tRNA(Phe), cytoplasmic + 26 tRNA(Pro), cytoplasmic + 48 tRNA(Ser), cytoplasmic + 36 tRNA(Thr), cytoplasmic + 49 tRNA(Asp), cytoplasmic + KLMA 60455 peptide + 23 s_1583 + 42 s_1591  (cytoplasm)

15539. r_KLMA_60457_peptide_translation
   449 ATP + 898 H2O + 449 GTP + 11 Val-tRNA(Val) + 12 Ile-tRNA(Ile) + 27 Leu-tRNA(Leu) + 4 Trp-tRNA(Trp) + 9 Met-tRNA(Met) + 7 His-tRNA(His) + 16 Tyr-tRNA(Tyr) + 17 Ala-tRNA(Ala) + 11 Asn-tRNA(Asn) + 8 Gln-tRNA(Gln) + 16 Gly-tRNA(Gly) + 11 Lys-tRNA(Lys) + 14 Phe-tRNA(Phe) + 8 Pro-tRNA(Pro) + 11 Ser-tRNA(Ser) + 12 Thr-tRNA(Thr) + 12 Asp-tRNA(Asp) + 5 s_0428 + 13 s_0748 → 898 H+ + 449 ADP + 898 phosphate + 449 GDP + 11 tRNA(Val), cytoplasmic + 12 tRNA(Ile), cytoplasmic + 27 tRNA(Leu), cytoplasmic + 4 tRNA(Trp), cytoplasmic + 9 tRNA(Met), cytoplasmic + 7 tRNA(His), cytoplasmic + 16 tRNA(Tyr), cytoplasmic + 17 tRNA(Ala), cytoplasmic + 11 tRNA(Asn), cytoplasmic + 8 tRNA(Gln), cytoplasmic + 16 tRNA(Gly), cytoplasmic + 11 tRNA(Lys), cytoplasmic + 14 tRNA(Phe), cytoplasmic + 8 tRNA(Pro), cytoplasmic + 11 tRNA(Ser), cytoplasmic + 12 tRNA(Thr), cytoplasmic + 12 tRNA(Asp), cytoplasmic + KLMA 60457 peptide + 5 s_1583 + 13 s_1591  (cytoplasm)

15540. r_KLMA_60461_peptide_translation
   1879 ATP + 3758 H2O + 1879 GTP + 72 Val-tRNA(Val) + 64 Ile-tRNA(Ile) + 72 Leu-tRNA(Leu) + 10 Trp-tRNA(Trp) + 19 Met-tRNA(Met) + 12 Cys-tRNA(Cys) + 20 His-tRNA(His) + 31 Tyr-tRNA(Tyr) + 92 Ala-tRNA(Ala) + 37 Asn-tRNA(Asn) + 33 Gln-tRNA(Gln) + 71 Gly-tRNA(Gly) + 54 Lys-tRNA(Lys) + 29 Phe-tRNA(Phe) + 32 Pro-tRNA(Pro) + 77 Ser-tRNA(Ser) + 64 Thr-tRNA(Thr) + 54 Asp-tRNA(Asp) + 45 s_0428 + 51 s_0748 → 3758 H+ + 1879 ADP + 3758 phosphate + 1879 GDP + 72 tRNA(Val), cytoplasmic + 64 tRNA(Ile), cytoplasmic + 72 tRNA(Leu), cytoplasmic + 10 tRNA(Trp), cytoplasmic + 19 tRNA(Met), cytoplasmic + 12 tRNA(Cys), cytoplasmic + 20 tRNA(His), cytoplasmic + 31 tRNA(Tyr), cytoplasmic + 92 tRNA(Ala), cytoplasmic + 37 tRNA(Asn), cytoplasmic + 33 tRNA(Gln), cytoplasmic + 71 tRNA(Gly), cytoplasmic + 54 tRNA(Lys), cytoplasmic + 29 tRNA(Phe), cytoplasmic + 32 tRNA(Pro), cytoplasmic + 77 tRNA(Ser), cytoplasmic + 64 tRNA(Thr), cytoplasmic + 54 tRNA(Asp), cytoplasmic + KLMA 60461 peptide + 45 s_1583 + 51 s_1591  (cytoplasm)

15541. r_KLMA_60462_peptide_translation
   679 ATP + 1358 H2O + 679 GTP + 13 Val-tRNA(Val) + 18 Ile-tRNA(Ile) + 30 Leu-tRNA(Leu) + 3 Trp-tRNA(Trp) + 9 Met-tRNA(Met) + 6 Cys-tRNA(Cys) + 11 His-tRNA(His) + 15 Tyr-tRNA(Tyr) + 22 Ala-tRNA(Ala) + 26 Asn-tRNA(Asn) + 10 Gln-tRNA(Gln) + 24 Gly-tRNA(Gly) + 29 Lys-tRNA(Lys) + 20 Phe-tRNA(Phe) + 16 Pro-tRNA(Pro) + 17 Ser-tRNA(Ser) + 10 Thr-tRNA(Thr) + 19 Asp-tRNA(Asp) + 13 s_0428 + 28 s_0748 → 1358 H+ + 679 ADP + 1358 phosphate + 679 GDP + 13 tRNA(Val), cytoplasmic + 18 tRNA(Ile), cytoplasmic + 30 tRNA(Leu), cytoplasmic + 3 tRNA(Trp), cytoplasmic + 9 tRNA(Met), cytoplasmic + 6 tRNA(Cys), cytoplasmic + 11 tRNA(His), cytoplasmic + 15 tRNA(Tyr), cytoplasmic + 22 tRNA(Ala), cytoplasmic + 26 tRNA(Asn), cytoplasmic + 10 tRNA(Gln), cytoplasmic + 24 tRNA(Gly), cytoplasmic + 29 tRNA(Lys), cytoplasmic + 20 tRNA(Phe), cytoplasmic + 16 tRNA(Pro), cytoplasmic + 17 tRNA(Ser), cytoplasmic + 10 tRNA(Thr), cytoplasmic + 19 tRNA(Asp), cytoplasmic + KLMA 60462 peptide + 13 s_1583 + 28 s_1591  (cytoplasm)

15542. r_KLMA_60464_peptide_translation
   919 ATP + 1838 H2O + 919 GTP + 33 Val-tRNA(Val) + 47 Ile-tRNA(Ile) + 47 Leu-tRNA(Leu) + 4 Trp-tRNA(Trp) + 8 Met-tRNA(Met) + 8 Cys-tRNA(Cys) + 10 His-tRNA(His) + 15 Tyr-tRNA(Tyr) + 27 Ala-tRNA(Ala) + 20 Asn-tRNA(Asn) + 18 Gln-tRNA(Gln) + 19 Gly-tRNA(Gly) + 31 Lys-tRNA(Lys) + 16 Phe-tRNA(Phe) + 20 Pro-tRNA(Pro) + 34 Ser-tRNA(Ser) + 25 Thr-tRNA(Thr) + 38 Asp-tRNA(Asp) + 21 s_0428 + 18 s_0748 → 1838 H+ + 919 ADP + 1838 phosphate + 919 GDP + 33 tRNA(Val), cytoplasmic + 47 tRNA(Ile), cytoplasmic + 47 tRNA(Leu), cytoplasmic + 4 tRNA(Trp), cytoplasmic + 8 tRNA(Met), cytoplasmic + 8 tRNA(Cys), cytoplasmic + 10 tRNA(His), cytoplasmic + 15 tRNA(Tyr), cytoplasmic + 27 tRNA(Ala), cytoplasmic + 20 tRNA(Asn), cytoplasmic + 18 tRNA(Gln), cytoplasmic + 19 tRNA(Gly), cytoplasmic + 31 tRNA(Lys), cytoplasmic + 16 tRNA(Phe), cytoplasmic + 20 tRNA(Pro), cytoplasmic + 34 tRNA(Ser), cytoplasmic + 25 tRNA(Thr), cytoplasmic + 38 tRNA(Asp), cytoplasmic + KLMA 60464 peptide + 21 s_1583 + 18 s_1591  (cytoplasm)

15543. r_KLMA_60465_peptide_translation
   1719 ATP + 3438 H2O + 1719 GTP + 58 Val-tRNA(Val) + 82 Ile-tRNA(Ile) + 92 Leu-tRNA(Leu) + 12 Trp-tRNA(Trp) + 34 Met-tRNA(Met) + 8 Cys-tRNA(Cys) + 14 His-tRNA(His) + 23 Tyr-tRNA(Tyr) + 56 Ala-tRNA(Ala) + 33 Asn-tRNA(Asn) + 33 Gln-tRNA(Gln) + 46 Gly-tRNA(Gly) + 48 Lys-tRNA(Lys) + 41 Phe-tRNA(Phe) + 36 Pro-tRNA(Pro) + 92 Ser-tRNA(Ser) + 58 Thr-tRNA(Thr) + 33 Asp-tRNA(Asp) + 20 s_0428 + 40 s_0748 → 3438 H+ + 1719 ADP + 3438 phosphate + 1719 GDP + 58 tRNA(Val), cytoplasmic + 82 tRNA(Ile), cytoplasmic + 92 tRNA(Leu), cytoplasmic + 12 tRNA(Trp), cytoplasmic + 34 tRNA(Met), cytoplasmic + 8 tRNA(Cys), cytoplasmic + 14 tRNA(His), cytoplasmic + 23 tRNA(Tyr), cytoplasmic + 56 tRNA(Ala), cytoplasmic + 33 tRNA(Asn), cytoplasmic + 33 tRNA(Gln), cytoplasmic + 46 tRNA(Gly), cytoplasmic + 48 tRNA(Lys), cytoplasmic + 41 tRNA(Phe), cytoplasmic + 36 tRNA(Pro), cytoplasmic + 92 tRNA(Ser), cytoplasmic + 58 tRNA(Thr), cytoplasmic + 33 tRNA(Asp), cytoplasmic + KLMA 60465 peptide + 20 s_1583 + 40 s_1591  (cytoplasm)

15544. r_KLMA_60469_peptide_translation
   4467 ATP + 8934 H2O + 4467 GTP + 152 Val-tRNA(Val) + 155 Ile-tRNA(Ile) + 209 Leu-tRNA(Leu) + 25 Trp-tRNA(Trp) + 44 Met-tRNA(Met) + 11 Cys-tRNA(Cys) + 47 His-tRNA(His) + 73 Tyr-tRNA(Tyr) + 167 Ala-tRNA(Ala) + 100 Asn-tRNA(Asn) + 90 Gln-tRNA(Gln) + 146 Gly-tRNA(Gly) + 134 Lys-tRNA(Lys) + 85 Phe-tRNA(Phe) + 107 Pro-tRNA(Pro) + 158 Ser-tRNA(Ser) + 110 Thr-tRNA(Thr) + 121 Asp-tRNA(Asp) + 124 s_0428 + 175 s_0748 → 8934 H+ + 4467 ADP + 8934 phosphate + 4467 GDP + 152 tRNA(Val), cytoplasmic + 155 tRNA(Ile), cytoplasmic + 209 tRNA(Leu), cytoplasmic + 25 tRNA(Trp), cytoplasmic + 44 tRNA(Met), cytoplasmic + 11 tRNA(Cys), cytoplasmic + 47 tRNA(His), cytoplasmic + 73 tRNA(Tyr), cytoplasmic + 167 tRNA(Ala), cytoplasmic + 100 tRNA(Asn), cytoplasmic + 90 tRNA(Gln), cytoplasmic + 146 tRNA(Gly), cytoplasmic + 134 tRNA(Lys), cytoplasmic + 85 tRNA(Phe), cytoplasmic + 107 tRNA(Pro), cytoplasmic + 158 tRNA(Ser), cytoplasmic + 110 tRNA(Thr), cytoplasmic + 121 tRNA(Asp), cytoplasmic + KLMA 60469 peptide + 124 s_1583 + 175 s_1591  (cytoplasm)

15545. r_KLMA_60476_peptide_translation
   1489 ATP + 2978 H2O + 1489 GTP + 42 Val-tRNA(Val) + 35 Ile-tRNA(Ile) + 62 Leu-tRNA(Leu) + 13 Trp-tRNA(Trp) + 20 Met-tRNA(Met) + 14 Cys-tRNA(Cys) + 17 His-tRNA(His) + 24 Tyr-tRNA(Tyr) + 47 Ala-tRNA(Ala) + 31 Asn-tRNA(Asn) + 31 Gln-tRNA(Gln) + 46 Gly-tRNA(Gly) + 69 Lys-tRNA(Lys) + 43 Phe-tRNA(Phe) + 33 Pro-tRNA(Pro) + 35 Ser-tRNA(Ser) + 30 Thr-tRNA(Thr) + 44 Asp-tRNA(Asp) + 37 s_0428 + 71 s_0748 → 2978 H+ + 1489 ADP + 2978 phosphate + 1489 GDP + 42 tRNA(Val), cytoplasmic + 35 tRNA(Ile), cytoplasmic + 62 tRNA(Leu), cytoplasmic + 13 tRNA(Trp), cytoplasmic + 20 tRNA(Met), cytoplasmic + 14 tRNA(Cys), cytoplasmic + 17 tRNA(His), cytoplasmic + 24 tRNA(Tyr), cytoplasmic + 47 tRNA(Ala), cytoplasmic + 31 tRNA(Asn), cytoplasmic + 31 tRNA(Gln), cytoplasmic + 46 tRNA(Gly), cytoplasmic + 69 tRNA(Lys), cytoplasmic + 43 tRNA(Phe), cytoplasmic + 33 tRNA(Pro), cytoplasmic + 35 tRNA(Ser), cytoplasmic + 30 tRNA(Thr), cytoplasmic + 44 tRNA(Asp), cytoplasmic + KLMA 60476 peptide + 37 s_1583 + 71 s_1591  (cytoplasm)

15546. r_KLMA_60481_peptide_translation
   623 ATP + 1246 H2O + 623 GTP + 19 Val-tRNA(Val) + 20 Ile-tRNA(Ile) + 33 Leu-tRNA(Leu) + 4 Trp-tRNA(Trp) + 2 Met-tRNA(Met) + 4 His-tRNA(His) + 14 Tyr-tRNA(Tyr) + 20 Ala-tRNA(Ala) + 11 Asn-tRNA(Asn) + 17 Gln-tRNA(Gln) + 12 Gly-tRNA(Gly) + 35 Lys-tRNA(Lys) + 15 Phe-tRNA(Phe) + 15 Pro-tRNA(Pro) + 17 Ser-tRNA(Ser) + 23 Thr-tRNA(Thr) + 19 Asp-tRNA(Asp) + 4 s_0428 + 27 s_0748 → 1246 H+ + 623 ADP + 1246 phosphate + 623 GDP + 19 tRNA(Val), cytoplasmic + 20 tRNA(Ile), cytoplasmic + 33 tRNA(Leu), cytoplasmic + 4 tRNA(Trp), cytoplasmic + 2 tRNA(Met), cytoplasmic + 4 tRNA(His), cytoplasmic + 14 tRNA(Tyr), cytoplasmic + 20 tRNA(Ala), cytoplasmic + 11 tRNA(Asn), cytoplasmic + 17 tRNA(Gln), cytoplasmic + 12 tRNA(Gly), cytoplasmic + 35 tRNA(Lys), cytoplasmic + 15 tRNA(Phe), cytoplasmic + 15 tRNA(Pro), cytoplasmic + 17 tRNA(Ser), cytoplasmic + 23 tRNA(Thr), cytoplasmic + 19 tRNA(Asp), cytoplasmic + KLMA 60481 peptide + 4 s_1583 + 27 s_1591  (cytoplasm)